One subsystem of AGORA2 Escherichia coli MP021017 9, a genome-scale metabolic model of Escherichia coli MP021017 9, version 2.01: 15 reactions and 20 genes.

1. Erythrose 4-phosphate dehydrogenase, EC 1.2.1.72
   D-Erythrose 4-phosphate + H2O + NAD+ <-> 4-Phospho-D-erythronate + 2 H+ + NADH  (cytosol)
   Genes: 1116063.3.1499.peg
   MetaNetX MNXR1822

2. Erythronate 4-phosphate (4per) dehydrogenase, EC 1.1.1.290
   4-Phospho-D-erythronate + NAD+ <-> H+ + NADH + 2-Oxo-3-hydroxy-4-phosphobutanoate  (cytosol)
   Genes: 1116063.3.2564_3.peg
   MetaNetX MNXR4160

3. O-Phospho-4-hydroxy-L-threonine:2-oxoglutarate aminotransferase, EC 2.6.1.52
   L-glutamate + 2-Oxo-3-hydroxy-4-phosphobutanoate <-> 2-Oxoglutarate + O-Phospho-4-hydroxy-L-threonine  (cytosol)
   Genes: 1116063.3.938.peg
   MetaNetX MNXR32039

4. 4-Hydroxy-L-threonine synthase, EC 4.2.3.1
   H2O + O-Phospho-4-hydroxy-L-threonine -> 4-Hydroxy-L-threonine + phosphate  (cytosol)
   Genes: WP_000781113.1 or ECMP0210179_RS00525
   MetaNetX MNXR239

5. NAD-dependent threonine 4-phosphate dehydrogenase, EC 1.1.1.262
   NAD+ + O-Phospho-4-hydroxy-L-threonine <-> 2-Amino-3-oxo-4-phosphonooxybutyrate + H+ + NADH  (cytosol)
   Genes: 1116063.3.151_6.peg
   MetaNetX MNXR85368

6. 4-hydroxythreonine-4-phosphate dehydrogenase, EC 1.1.1.262
   2-Amino-3-oxo-4-phosphonooxybutyrate + H+ -> 3-Amino-2-oxopropyl phosphate + CO2  (cytosol)
   Genes: WP_000241259.1 or ECMP0210179_RS00775
   MetaNetX MNXR85587

7. pyridoxine 5-phosphate synthase, EC 2.6.99.2
   3-Amino-2-oxopropyl phosphate + 1-deoxy-D-xylulose 5-phosphate -> 2 H2O + H+ + Pyridoxine 5-phosphate + phosphate  (cytosol)
   Genes: 1116063.3.2888.peg
   MetaNetX MNXR8716

8. Pyridoxine 5-Phosphate Oxidase, EC 1.4.3.5
   O2 + Pyridoxine 5-phosphate -> Hydrogen peroxide + Pyridoxal 5-phosphate  (cytosol)
   Genes: 1116063.3.1765.peg
   MetaNetX MNXR4138

9. Pyridoxal 5-Phosphate Phosphatase, EC 3.1.3.74
   H2O + Pyridoxal 5-phosphate -> phosphate + Pyridoxal  (cytosol)
   Genes: 1116063.3.795_16.peg
   Rhea 20536; KEGG R00173; MetaNetX MNXR103368

10. Pyridoxal Kinase, EC 2.7.1.35
   ATP + Pyridoxal -> ADP + H+ + Pyridoxal 5-phosphate  (cytosol)
   Genes: 1116063.3.1763_11.peg or 1116063.3.2648_11.peg
   Rhea 10227; KEGG R00174; MetaNetX MNXR103361

11. pyridoxine 5-phosphate oxidase (anaerboic, EC 1.4.3.5
   NAD+ + Pyridoxine 5-phosphate -> H+ + NADH + Pyridoxal 5-phosphate  (cytosol)

12. 4-(phosphonooxy)threonine:NAD oxidoreductase
   NAD+ + O-Phospho-4-hydroxy-L-threonine <-> 3-Amino-2-oxopropyl phosphate + CO2 + NADH  (cytosol)
   Genes: WP_000241259.1 or ECMP0210179_RS00775

13. Pyridoxamine Kinase, EC 2.7.1.35
   ATP + Pyridoxamine -> ADP + H+ + Pyridoxamine 5-phosphate  (cytosol)
   Genes: (ECMP0210179_RS08875 or ECMP0210179_RS13320 or WP_000789751.1) or (ECMP0210179_RS00520 or WP_000241660.1)
   Rhea 25107; KEGG R02493; MetaNetX MNXR103357

14. Pyridoxamine 5-Phosphate Oxidase, EC 1.4.3.5
   H2O + O2 + Pyridoxamine 5-phosphate -> Hydrogen peroxide + Ammonium + Pyridoxal 5-phosphate  (cytosol)
   Genes: WP_001382948.1 or ECMP0210179_RS08885
   MetaNetX MNXR84084

15. Pyridoxine Kinase, EC 2.7.1.35
   ATP + Pyridoxine -> ADP + H+ + Pyridoxine 5-phosphate  (cytosol)
   Genes: (ECMP0210179_RS08875 or ECMP0210179_RS13320 or WP_000789751.1) or (ECMP0210179_RS00520 or WP_000241660.1)
   Rhea 25111; KEGG R01909; MetaNetX MNXR103362

Subsystem: Vitamin B6 metabolism